A KEGG organism pathway
Organism: Acidaminococcus fermentans (Prokaryotes > Bacteria > other Bacillota > Acidaminococcus) (part 5 of 5)
Derived from the reference map by orthology, which does not show that the pathway is active here.

Further reactions
- UDP-N-acetylmuramoyl-L-alanyl-gamma-D-glutamyl-meso-2,6-diaminopimelate <=> UDP-N-acetylmuramoyl-L-alanyl-D-glutamyl-6-carboxy-L-lysyl-D-alanyl-D-alanine. ATP + UDP-N-acetylmuramoyl-L-alanyl-gamma-D-glutamyl-meso-2,6-diaminopimelate + D-Alanyl-D-alanine <=> ADP + Orthophosphate + UDP-N-acetylmuramoyl-L-alanyl-D-glutamyl-6-carboxy-L-lysyl-D-alanyl-D-alanine (R04617, EC 6.3.2.10). Catalysed by UDP-N-acetylmuramoyl-tripeptide--D-alanyl-D-alanine ligase: Acfer_1305.
- UDP-N-acetylmuramoyl-L-alanyl-D-glutamyl-6-carboxy-L-lysyl-D-alanyl-D-alanine <=> Undecaprenyl-diphospho-N-acetylmuramoyl-L-alanyl-D-glutamyl-meso-2,6-diaminopimeloyl-D-alanyl-D-alanine. UDP-N-acetylmuramoyl-L-alanyl-D-glutamyl-6-carboxy-L-lysyl-D-alanyl-D-alanine + di-trans,poly-cis-Undecaprenyl phosphate <=> UMP + Undecaprenyl-diphospho-N-acetylmuramoyl-L-alanyl-D-glutamyl-meso-2,6-diaminopimeloyl-D-alanyl-D-alanine (R05630, EC 2.7.8.13). Catalysed by phospho-N-acetylmuramoyl-pentapeptide-transferase: Acfer_1304.
- Undecaprenyl-diphospho-N-acetylmuramoyl-L-alanyl-D-glutamyl-meso-2,6-diaminopimeloyl-D-alanyl-D-alanine <=> Undecaprenyl-diphospho-N-acetylmuramoyl-(N-acetylglucosamine)-L-alanyl-D-glutamyl-meso-2,6-diaminopimeloyl-D-alanyl-D-alanine. Undecaprenyl-diphospho-N-acetylmuramoyl-L-alanyl-D-glutamyl-meso-2,6-diaminopimeloyl-D-alanyl-D-alanine + UDP-N-acetyl-alpha-D-glucosamine <=> Undecaprenyl-diphospho-N-acetylmuramoyl-(N-acetylglucosamine)-L-alanyl-D-glutamyl-meso-2,6-diaminopimeloyl-D-alanyl-D-alanine + UDP (R05032, EC 2.4.1.227). Catalysed by UDP-N-acetylglucosamine--N-acetylmuramyl-(pentapeptide) pyrophosphoryl-undecaprenol N-acetylglucosamine transferase: Acfer_1302.
- UDP-glucose <=> D-Glucose 1-phosphate. UDP-glucose + H2O <=> UMP + D-Glucose 1-phosphate (R00287, EC 3.6.1.9). Catalysed by nucleoside triphosphate diphosphatase: Acfer_1618.
- D-Glucarate <=> 5-Dehydro-4-deoxy-D-glucarate. D-Glucarate <=> 5-Dehydro-4-deoxy-D-glucarate + H2O (R02752, EC 4.2.1.40). Catalysed by glucarate dehydratase: Acfer_0071.
- D-Glucarate <=> 2-Dehydro-3-deoxy-D-glucarate. D-Glucarate <=> 2-Dehydro-3-deoxy-D-glucarate + H2O (R08056, EC 4.2.1.40). Catalysed by glucarate dehydratase: Acfer_0071.
- O-Succinyl-L-homoserine <=> 2-Oxobutanoate. O-Succinyl-L-homoserine + H2O <=> 2-Oxobutanoate + Succinate + Ammonia (R00999, EC 2.5.1.48). Catalysed by cystathionine gamma-synthase: Acfer_1763.
- O-Succinyl-L-homoserine <=> L-Homocysteine. O-Succinyl-L-homoserine + Hydrogen sulfide <=> L-Homocysteine + Succinate (R01288, EC 2.5.1.48). Catalysed by cystathionine gamma-synthase: Acfer_1763.
- 3-Indoleacetonitrile <=> Indole-3-acetate. 3-Indoleacetonitrile + 2 H2O <=> Indole-3-acetate + Ammonia (R03093, EC 3.5.5.1). Catalysed by nitrilase: Acfer_0950.
- Nicotinate D-ribonucleotide <=> Nicotinate. Nicotinate D-ribonucleotide + Diphosphate + ADP + Orthophosphate <=> Nicotinate + 5-Phospho-alpha-D-ribose 1-diphosphate + ATP + H2O + H+ (R01724, EC 6.3.4.21). Catalysed by nicotinate phosphoribosyltransferase: Acfer_0700.
- Nicotinate D-ribonucleotide <=> Deamino-NAD+. Deamino-NAD+ + H2O <=> AMP + Nicotinate D-ribonucleotide (R03004, EC 3.6.1.22, 3.6.1.9). Catalysed by NAD+ diphosphatase: Acfer_0027; nucleoside triphosphate diphosphatase: Acfer_1618.
- Nicotinate D-ribonucleotide <=> Nicotinate D-ribonucleoside. Nicotinate D-ribonucleotide + H2O <=> Nicotinate D-ribonucleoside + Orthophosphate (R03346, EC 3.1.3.5). Catalysed by 5'-nucleotidase: Acfer_1456; 5'-nucleotidase / UDP-sugar diphosphatase: Acfer_0834.
- NAD+ <=> NADP+. ATP + NAD+ <=> ADP + NADP+ (R00104, EC 2.7.1.23). Catalysed by NAD+ kinase: Acfer_0853.
- NAD+ <=> Nicotinamide. NAD+ + Histone N6-acetyl-L-lysine + H2O <=> Nicotinamide + Histone-L-lysine + O-Acetyl-ADP-ribose + H+ (R10633, EC 2.3.1.286). Catalysed by NAD-dependent protein deacetylase/lipoamidase: Acfer_0133.
- NAD+ <=> Nicotinamide. NAD+ + Protein N6-acetyl-L-lysine + H2O <=> Nicotinamide + Protein lysine + O-Acetyl-ADP-ribose + H+ (R10634, EC 2.3.1.286). Catalysed by NAD-dependent protein deacetylase/lipoamidase: Acfer_0133.
- dGDP <=> dGTP. dGTP + Pyruvate <=> dGDP + Phosphoenolpyruvate (R01858, EC 2.7.1.40). Catalysed by pyruvate kinase: Acfer_0557.
- dGDP <=> dGMP. ATP + dGMP <=> ADP + dGDP (R02090, EC 2.7.4.8). Catalysed by guanylate kinase: Acfer_1420.
- dCDP <=> dCMP. ATP + dCMP <=> ADP + dCDP (R01665, EC 2.7.4.25). Catalysed by CMP/dCMP kinase: Acfer_1241.
- L-Alanine <=> D-Alanine (R00401, EC 5.1.1.1). Catalysed by alanine racemase: Acfer_1461.
- Indole <=> L-Tryptophan. L-Serine + Indole <=> L-Tryptophan + H2O (R00674, EC 4.2.1.20). Catalysed by tryptophan synthase alpha chain: Acfer_0287; tryptophan synthase beta chain: Acfer_0286.
- Pyridoxamine phosphate <=> Pyridoxamine. ATP + Pyridoxamine <=> ADP + Pyridoxamine phosphate (R02493, EC 2.7.1.35). Catalysed by pyridoxine kinase: Acfer_0794.
- O-Phospho-L-serine <=> L-Cysteine. O-Phospho-L-serine + Hydrogen sulfide <=> L-Cysteine + Orthophosphate (R07274, EC 2.5.1.47). Catalysed by cysteine synthase: Acfer_1797.
- dTTP <=> dTMP. dTTP + H2O <=> dTMP + Diphosphate (R11323, EC 3.6.1.9, 3.6.1.-). Catalysed by nucleoside triphosphate diphosphatase: Acfer_1618; nucleoside triphosphate pyrophosphatase: Acfer_1830.
- Thymidine <=> dTMP. dTMP + H2O <=> Thymidine + Orthophosphate (R01569, EC 3.1.3.5). Catalysed by 5'-nucleotidase: Acfer_1456; 5'-nucleotidase / UDP-sugar diphosphatase: Acfer_0834.
- 7,8-Diaminononanoate <=> 8-Amino-7-(carboxyamino)nonanoate. 7,8-Diaminononanoate + CO2 <=> 8-Amino-7-(carboxyamino)nonanoate (R12933, EC 6.3.3.3). Catalysed by dethiobiotin synthetase: Acfer_0057.
- Biotin <=> Biotinyl-5'-AMP. ATP + Biotin <=> Diphosphate + Biotinyl-5'-AMP (R01074, EC 6.3.4.15). Catalysed by BirA family transcriptional regulator, biotin operon repressor / biotin---[acetyl-CoA-carboxylase] ligase: Acfer_1595.
- Biotinyl-5'-AMP <=> Holo-[carboxylase]. Biotinyl-5'-AMP + Apo-[carboxylase] <=> AMP + Holo-[carboxylase] (R05145, EC 6.3.4.15). Catalysed by BirA family transcriptional regulator, biotin operon repressor / biotin---[acetyl-CoA-carboxylase] ligase: Acfer_1595.
- Allantoate <=> (S)-Ureidoglycine. Allantoate + H2O <=> (S)-Ureidoglycine + Ammonia + CO2 (R02423, EC 3.5.3.9). Catalysed by allantoate deiminase: Acfer_1369, Acfer_2007.
- S-Adenosyl-L-homocysteine <=> S-Inosyl-L-homocysteine. S-Adenosyl-L-homocysteine + H2O <=> S-Inosyl-L-homocysteine + Ammonia (R00193, EC 3.5.4.28). Catalysed by 5-methylthioadenosine/S-adenosylhomocysteine deaminase: Acfer_1329.
- Reduced FMN <=> FMN. Reduced FMN + NADP+ <=> FMN + NADPH + H+ (R05706, EC 1.5.1.39). Catalysed by FMN reductase [NAD(P)H]: Acfer_0191.
- 5-Oxoproline <=> L-Glutamate. ATP + 5-Oxoproline + 2 H2O <=> ADP + Orthophosphate + L-Glutamate (R00251, EC 3.5.2.9). Catalysed by 5-oxoprolinase (ATP-hydrolysing) subunit A: Acfer_1870.
- Propanoate <=> Propanoyl phosphate. ATP + Propanoate <=> ADP + Propanoyl phosphate (R01353, EC 2.7.2.1). Catalysed by acetate kinase: Acfer_1400.
- D-Tagatose 6-phosphate <=> D-Tagatose 1,6-bisphosphate. D-Tagatose 6-phosphate + ATP <=> D-Tagatose 1,6-bisphosphate + ADP (R03236, EC 2.7.1.11). Catalysed by ATP-dependent phosphofructokinase / diphosphate-dependent phosphofructokinase: Acfer_0254.
- Glycerone <=> Glycerol. Glycerol + NAD+ <=> Glycerone + NADH + H+ (R01034, EC 1.1.1.6). Catalysed by glycerol dehydrogenase: Acfer_0865.
- Carboxyspermidine <=> Spermidine. Carboxyspermidine <=> Spermidine + CO2 (R09081, EC 4.1.1.96). Catalysed by carboxynorspermidine decarboxylase: Acfer_1886.
- Agmatine <=> N1-[(S)-3-amino-3-carboxypropyl]agmatine. N1-[(S)-3-amino-3-carboxypropyl]agmatine + NADP+ + H2O <=> Agmatine + L-Aspartate 4-semialdehyde + NADPH + H+ (R13291, EC 1.5.1.55). Catalysed by carboxyaminopropylagmatine dehydrogenase: Acfer_1887.
- 3,4-Dihydroxymandelaldehyde <=> 3,4-Dihydroxyphenylethyleneglycol. 3,4-Dihydroxyphenylethyleneglycol + NAD+ <=> 3,4-Dihydroxymandelaldehyde + NADH + H+ (R04880, EC 1.1.1.1). Catalysed by alcohol dehydrogenase: Acfer_0053.
- Creatinine <=> Creatine. Creatinine + H2O <=> Creatine (R01884, EC 3.5.2.10). Catalysed by creatinine amidohydrolase: Acfer_2010.
- 3'-Phosphoadenylyl sulfate <=> Adenylyl sulfate. 3'-Phosphoadenylyl sulfate + H2O <=> Adenylyl sulfate + Orthophosphate (R00508, EC 3.1.3.7). Catalysed by bifunctional oligoribonuclease and PAP phosphatase NrnA: Acfer_1354.
- UDP-L-arabinose <=> UDP-L-arabinofuranose (R09009, EC 5.4.99.9). Catalysed by UDP-galactopyranose mutase: Acfer_0731.
- sn-Glycerol 3-phosphate <=> Glycerone phosphate. sn-Glycerol 3-phosphate + NAD+ <=> Glycerone phosphate + NADH + H+ (R00842, EC 1.1.1.94). Catalysed by glycerol-3-phosphate dehydrogenase (NAD(P)+): Acfer_1235.
- sn-Glycerol 3-phosphate <=> Glycerone phosphate. sn-Glycerol 3-phosphate + NADP+ <=> Glycerone phosphate + NADPH + H+ (R00844, EC 1.1.1.94). Catalysed by glycerol-3-phosphate dehydrogenase (NAD(P)+): Acfer_1235.
- sn-Glycerol 3-phosphate <=> Glycerone phosphate. sn-Glycerol 3-phosphate + FAD <=> Glycerone phosphate + FADH2 (R00848, EC 1.1.5.3). Catalysed by glycerol-3-phosphate dehydrogenase: Acfer_1986.
- sn-Glycerol 3-phosphate <=> 1-Acyl-sn-glycerol 3-phosphate. Acyl phosphate + sn-Glycerol 3-phosphate <=> 1-Acyl-sn-glycerol 3-phosphate + Orthophosphate (R12241, EC 2.3.1.275). Catalysed by acyl phosphate:glycerol-3-phosphate acyltransferase: Acfer_1236.
- N-Acetyl-D-glucosamine 6-phosphate <=> D-Glucosamine 6-phosphate. N-Acetyl-D-glucosamine 6-phosphate + H2O <=> D-Glucosamine 6-phosphate + Acetate (R02059, EC 3.5.1.25). Catalysed by N-acetylglucosamine-6-phosphate deacetylase: Acfer_0136.
- N-Acetyl-D-glucosamine 6-phosphate <=> N-Acetylmuramic acid 6-phosphate. (R)-Lactate + N-Acetyl-D-glucosamine 6-phosphate <=> N-Acetylmuramic acid 6-phosphate + H2O (R08555, EC 4.2.1.126). Catalysed by N-acetylmuramic acid 6-phosphate etherase: Acfer_0137.
- D-Glucose 6-phosphate <=> D-Fructose 6-phosphate (R00771, EC 5.3.1.9). Catalysed by glucose-6-phosphate isomerase: Acfer_0593.
- Glutathione <=> Cys-Gly. Glutathione + H2O <=> Cys-Gly + L-Glutamate (R00494, EC 3.4.19.13). Catalysed by gamma-glutamyltranspeptidase / glutathione hydrolase: Acfer_2041.
- Cys-Gly <=> Glycine + L-Cysteine. Cys-Gly + H2O <=> L-Cysteine + Glycine (R00899, EC 3.4.13.-). Catalysed by dipeptidase D: Acfer_0296, Acfer_1749.
- Glutathione <=> (5-L-Glutamyl)-L-amino acid. Glutathione + L-Amino acid <=> Cys-Gly + (5-L-Glutamyl)-L-amino acid (R01262, EC 2.3.2.2). Catalysed by gamma-glutamyltranspeptidase / glutathione hydrolase: Acfer_2041.
- R-S-Glutathione <=> R-S-Cysteinylglycine. R-S-Glutathione + H2O <=> R-S-Cysteinylglycine + L-Glutamate (R03916, EC 2.3.2.2). Catalysed by gamma-glutamyltranspeptidase / glutathione hydrolase: Acfer_2041.
- R-S-Cysteinylglycine <=> S-Substituted L-cysteine. R-S-Cysteinylglycine + H2O <=> S-Substituted L-cysteine + Glycine (R04951, EC 3.4.13.-). Catalysed by dipeptidase D: Acfer_0296, Acfer_1749.
- Nitroalkane <=> Nitrite. Ethylnitronate + Oxygen + Reduced FMN <=> Acetaldehyde + Nitrite + FMN + H2O (R00025, EC 1.13.12.16). Catalysed by nitronate monooxygenase: Acfer_1390.
- (R)-Malate <=> Pyruvate. (R)-Malate + NAD+ <=> Pyruvate + CO2 + NADH + H+ (R00215, EC 1.1.1.83). Catalysed by tartrate dehydrogenase/decarboxylase / D-malate dehydrogenase: Acfer_1764.
- (R,R)-Tartaric acid <=> Oxaloacetate. (R,R)-Tartaric acid <=> Oxaloacetate + H2O (R00339, EC 4.2.1.32). Catalysed by L(+)-tartrate dehydratase alpha subunit: Acfer_1347; L(+)-tartrate dehydratase beta subunit: Acfer_1346.
- L-Asparagine <=> L-Aspartate. L-Asparagine + H2O <=> L-Aspartate + Ammonia (R00485, EC 3.5.1.1). Catalysed by L-asparaginase: Acfer_2087.
- Nitrile <=> Ammonia. Nitrile + 2 H2O <=> Carboxylate + Ammonia (R00540, EC 3.5.5.1). Catalysed by nitrilase: Acfer_0950.
- ITP <=> IMP. ITP + H2O <=> IMP + Diphosphate (R00720, EC 3.6.1.66). Catalysed by XTP/dITP diphosphohydrolase: Acfer_0691; nucleoside triphosphate diphosphatase: Acfer_1618.
- Ethanol <=> Acetaldehyde. Ethanol + NAD+ <=> Acetaldehyde + NADH + H+ (R00754, EC 1.1.1.1). Catalysed by alcohol dehydrogenase: Acfer_0053.
- ADP-ribose <=> D-Ribose 5-phosphate. ADP-ribose + H2O <=> AMP + D-Ribose 5-phosphate (R01054, EC 3.6.1.13, 3.6.1.-). Catalysed by ADP-ribose diphosphatase: Acfer_0856.
- O-Acetyl-L-homoserine <=> L-Homocysteine. O-Acetyl-L-homoserine + Hydrogen sulfide <=> L-Homocysteine + Acetate (R01287, EC 2.5.1.49). Catalysed by O-acetylhomoserine (thiol)-lyase: Acfer_0064.
- Deoxycytidine <=> dCMP. dCMP + H2O <=> Deoxycytidine + Orthophosphate (R01664, EC 3.1.3.5). Catalysed by 5'-nucleotidase: Acfer_1456; 5'-nucleotidase / UDP-sugar diphosphatase: Acfer_0834.
- (R)-S-Lactoylglutathione <=> (R)-Lactate. (R)-S-Lactoylglutathione + H2O <=> Glutathione + (R)-Lactate (R01736, EC 3.1.2.6). Catalysed by hydroxyacylglutathione hydrolase: Acfer_0962, Acfer_1515.
- O-Acetyl-L-homoserine <=> L-Homoserine. Acetyl-CoA + L-Homoserine <=> CoA + O-Acetyl-L-homoserine (R01776, EC 2.3.1.31). Catalysed by homoserine O-succinyltransferase/O-acetyltransferase: Acfer_1731.
- O-Acetyl-L-homoserine <=> L-Homocysteine. O-Acetyl-L-homoserine + Thiosulfate + Thioredoxin + H+ <=> L-Homocysteine + Sulfite + Thioredoxin disulfide + Acetate (R02026). Catalysed by cystathionine gamma-synthase: Acfer_1763; O-acetylhomoserine (thiol)-lyase: Acfer_0064.
- (S)-Lactaldehyde <=> Methylglyoxal. (S)-Lactaldehyde + NAD+ <=> Methylglyoxal + NADH + H+ (R10715, EC 1.1.1.6). Catalysed by glycerol dehydrogenase: Acfer_0865.
- Nicotinamide-beta-riboside <=> Nicotinamide D-ribonucleotide. Nicotinamide D-ribonucleotide + H2O <=> Nicotinamide-beta-riboside + Orthophosphate (R02323, EC 3.1.3.5). Catalysed by 5'-nucleotidase: Acfer_1456; 5'-nucleotidase / UDP-sugar diphosphatase: Acfer_0834.
- Nicotinamide D-ribonucleotide <=> NAD+. NAD+ + H2O <=> AMP + Nicotinamide D-ribonucleotide (R00103, EC 3.6.1.22, 3.6.1.9). Catalysed by NAD+ diphosphatase: Acfer_0027; nucleoside triphosphate diphosphatase: Acfer_1618.
- Nicotinamide D-ribonucleotide <=> NAD+. ATP + Nicotinamide D-ribonucleotide <=> Diphosphate + NAD+ (R00137, EC 2.7.7.18). Catalysed by nicotinate-nucleotide adenylyltransferase: Acfer_0142.
- Deoxycytidine <=> Deoxyuridine. Deoxycytidine + H2O <=> Deoxyuridine + Ammonia (R02485, EC 3.5.4.5). Catalysed by cytidine deaminase: Acfer_0621.
- Deoxyuridine <=> dUMP. dUMP + H2O <=> Deoxyuridine + Orthophosphate (R02102, EC 3.1.3.5). Catalysed by 5'-nucleotidase: Acfer_1456; 5'-nucleotidase / UDP-sugar diphosphatase: Acfer_0834.
- Deoxyuridine <=> Uracil. Deoxyuridine + Orthophosphate <=> Uracil + 2-Deoxy-D-ribose 1-phosphate (R02484, EC 2.4.2.3). Catalysed by uridine phosphorylase: Acfer_0363.
- (R)-S-Lactoylglutathione <=> Methylglyoxal. (R)-S-Lactoylglutathione <=> Glutathione + Methylglyoxal (R02530, EC 4.4.1.5). Catalysed by lactoylglutathione lyase: Acfer_0826.
- beta-D-Fructose 6-phosphate <=> alpha-D-Glucose 6-phosphate. alpha-D-Glucose 6-phosphate <=> beta-D-Fructose 6-phosphate (R02740, EC 5.3.1.9). Catalysed by glucose-6-phosphate isomerase: Acfer_0593.
- 2-Deoxy-D-ribose 1-phosphate <=> 2-Deoxy-D-ribose 5-phosphate (R02749, EC 5.4.2.7). Catalysed by phosphopentomutase: Acfer_0364.
- 3-Oxoacyl-[acyl-carrier protein] <=> (3R)-3-Hydroxyacyl-[acyl-carrier protein]. (3R)-3-Hydroxyacyl-[acyl-carrier protein] + NADP+ <=> 3-Oxoacyl-[acyl-carrier protein] + NADPH + H+ (R02767, EC 1.1.1.100). Catalysed by 3-oxoacyl-[acyl-carrier protein] reductase: Acfer_1392.
- (3R)-3-Hydroxyacyl-[acyl-carrier protein] <=> trans-2,3-Dehydroacyl-[acyl-carrier protein]. (3R)-3-Hydroxyacyl-[acyl-carrier protein] <=> trans-2,3-Dehydroacyl-[acyl-carrier protein] + H2O (R10208, EC 4.2.1.59). Catalysed by UDP-3-O-[3-hydroxymyristoyl] N-acetylglucosamine deacetylase / 3-hydroxyacyl-[acyl-carrier-protein] dehydratase: Acfer_1689.
- UDP-N-acetylmuramoyl-L-alanine <=> UDP-N-acetylmuramoyl-L-alanyl-D-glutamate. ATP + UDP-N-acetylmuramoyl-L-alanine + D-Glutamate <=> ADP + Orthophosphate + UDP-N-acetylmuramoyl-L-alanyl-D-glutamate (R02783, EC 6.3.2.9). Catalysed by UDP-N-acetylmuramoylalanine--D-glutamate ligase: Acfer_1303.
- UDP-N-acetylmuramoyl-L-alanyl-gamma-D-glutamyl-L-lysine <=> UDPMurNAc(oyl-L-Ala-D-gamma-Glu-L-Lys-D-Ala-D-Ala). ATP + UDP-N-acetylmuramoyl-L-alanyl-gamma-D-glutamyl-L-lysine + D-Alanyl-D-alanine <=> ADP + Orthophosphate + UDPMurNAc(oyl-L-Ala-D-gamma-Glu-L-Lys-D-Ala-D-Ala) (R04573, EC 6.3.2.10). Catalysed by UDP-N-acetylmuramoyl-tripeptide--D-alanyl-D-alanine ligase: Acfer_1305.
- UDPMurNAc(oyl-L-Ala-D-gamma-Glu-L-Lys-D-Ala-D-Ala) <=> MurAc(oyl-L-Ala-D-gamma-Glu-L-Lys-D-Ala-D-Ala)-diphospho-undecaprenol. UDPMurNAc(oyl-L-Ala-D-gamma-Glu-L-Lys-D-Ala-D-Ala) + di-trans,poly-cis-Undecaprenyl phosphate <=> UMP + MurAc(oyl-L-Ala-D-gamma-Glu-L-Lys-D-Ala-D-Ala)-diphospho-undecaprenol (R05629, EC 2.7.8.13). Catalysed by phospho-N-acetylmuramoyl-pentapeptide-transferase: Acfer_1304.
- MurAc(oyl-L-Ala-D-gamma-Glu-L-Lys-D-Ala-D-Ala)-diphospho-undecaprenol <=> Undecaprenyl-diphospho-N-acetylmuramoyl-(N-acetylglucosamine)-L-alanyl-gamma-D-glutamyl-L-lysyl-D-alanyl-D-alanine. MurAc(oyl-L-Ala-D-gamma-Glu-L-Lys-D-Ala-D-Ala)-diphospho-undecaprenol + UDP-N-acetyl-alpha-D-glucosamine <=> Undecaprenyl-diphospho-N-acetylmuramoyl-(N-acetylglucosamine)-L-alanyl-gamma-D-glutamyl-L-lysyl-D-alanyl-D-alanine + UDP (R05662, EC 2.4.1.227). Catalysed by UDP-N-acetylglucosamine--N-acetylmuramyl-(pentapeptide) pyrophosphoryl-undecaprenol N-acetylglucosamine transferase: Acfer_1302.
- XTP <=> Xanthosine 5'-phosphate. XTP + H2O <=> Xanthosine 5'-phosphate + Diphosphate (R02720, EC 3.6.1.66). Catalysed by XTP/dITP diphosphohydrolase: Acfer_0691.
- Pantetheine <=> Pantetheine 4'-phosphate. ATP + Pantetheine <=> ADP + Pantetheine 4'-phosphate (R02971, EC 2.7.1.33). Catalysed by type III pantothenate kinase: Acfer_1593.
- 3-Mercaptolactate <=> Mercaptopyruvate. 3-Mercaptolactate + NAD+ <=> Mercaptopyruvate + NADH + H+ (R03104, EC 1.1.1.27). Catalysed by L-lactate dehydrogenase: Acfer_1037.
- UDP-N-acetylmuramoyl-L-alanine <=> UDP-N-acetylmuramate. ATP + UDP-N-acetylmuramate + L-Alanine <=> ADP + Orthophosphate + UDP-N-acetylmuramoyl-L-alanine (R03193, EC 6.3.2.8). Catalysed by UDP-N-acetylmuramate--alanine ligase: Acfer_1301.
- O-Acetyl-L-homoserine <=> L-Cystathionine. O-Acetyl-L-homoserine + L-Cysteine <=> L-Cystathionine + Acetate (R03217, EC 2.5.1.48). Catalysed by cystathionine gamma-synthase: Acfer_1763.
- 2-Carboxy-2,5-dihydro-5-oxofuran-2-acetate <=> 2-Oxo-2,3-dihydrofuran-5-acetate. 2-Carboxy-2,5-dihydro-5-oxofuran-2-acetate <=> 2-Oxo-2,3-dihydrofuran-5-acetate + CO2 (R03470, EC 4.1.1.44). Catalysed by 4-carboxymuconolactone decarboxylase: Acfer_0537.
- Carbamate <=> Carbamoyl phosphate. ATP + Carbamate <=> ADP + Carbamoyl phosphate (R01395, EC 6.3.5.5). Catalysed by carbamoyl-phosphate synthase large subunit: Acfer_1315; carbamoyl-phosphate synthase small subunit: Acfer_1316.
- D-Allose 6-phosphate <=> D-Allulose 6-phosphate (R09030, EC 5.3.1.6). Catalysed by ribose 5-phosphate isomerase B: Acfer_0424.
- L-Selenocysteine <=> L-Alanine + Hydrogen selenide. L-Selenocysteine + Reduced acceptor <=> Hydrogen selenide + L-Alanine + Acceptor (R03599, EC 4.4.1.16). Catalysed by cysteine desulfurase / selenocysteine lyase: Acfer_0452.
- Glutaminyl-tRNA <=> L-Glutamyl-tRNA(Gln). Glutaminyl-tRNA + L-Glutamate + Orthophosphate + ADP <=> L-Glutamyl-tRNA(Gln) + L-Glutamine + ATP + H2O (R03905, EC 6.3.5.7). Catalysed by aspartyl-tRNA(Asn)/glutamyl-tRNA(Gln) amidotransferase subunit A: Acfer_1761; aspartyl-tRNA(Asn)/glutamyl-tRNA(Gln) amidotransferase subunit B: Acfer_1760; aspartyl-tRNA(Asn)/glutamyl-tRNA(Gln) amidotransferase subunit C: Acfer_1762.
- L-Glutamyl-tRNA(Gln) <=> L-Glutamate. ATP + L-Glutamate + tRNA(Gln) <=> AMP + Diphosphate + L-Glutamyl-tRNA(Gln) (R03651, EC 6.1.1.24). Catalysed by nondiscriminating glutamyl-tRNA synthetase: Acfer_0720.
- 2-Hydroxyglutarate <=> 2-Hydroxyglutaryl-CoA. Acetyl-CoA + 2-Hydroxyglutarate <=> Acetate + 2-Hydroxyglutaryl-CoA (R04000, EC 2.8.3.12). Catalysed by glutaconate CoA-transferase, subunit A: Acfer_1819; glutaconate CoA-transferase, subunit B: Acfer_1818.
- 2-Methylbut-2-enoyl-CoA <=> (S)-2-Methylbutanoyl-CoA. (S)-2-Methylbutanoyl-CoA + Acceptor <=> 2-Methylbut-2-enoyl-CoA + Reduced acceptor (R03172, EC 1.3.8.1). Catalysed by butyryl-CoA dehydrogenase: Acfer_1477.
- L-Selenocysteine <=> L-Selenocystathionine. O-Phosphorylhomoserine + L-Selenocysteine <=> L-Selenocystathionine + Orthophosphate (R04944, EC 2.5.1.48). Catalysed by cystathionine gamma-synthase: Acfer_1763.
- L-Selenocystathionine <=> Selenohomocysteine. L-Selenocystathionine + H2O <=> Selenohomocysteine + Ammonia + Pyruvate (R04941, EC 4.4.1.13). Catalysed by cysteine-S-conjugate beta-lyase: Acfer_2063.
- Selenohomocysteine <=> L-Selenomethionine. Selenohomocysteine + 5-Methyltetrahydropteroyltri-L-glutamate <=> L-Selenomethionine + Tetrahydropteroyltri-L-glutamate (R09365, EC 2.1.1.13). Catalysed by 5-methyltetrahydrofolate--homocysteine methyltransferase: Acfer_1850.
- L-Selenomethionine <=> Selenomethionyl-tRNA(Met). ATP + L-Selenomethionine + tRNA(Met) <=> AMP + Diphosphate + Selenomethionyl-tRNA(Met) (R04773, EC 6.1.1.10). Catalysed by methionyl-tRNA synthetase: Acfer_1438.
- L-Selenocysteine <=> L-Selenocystathionine. O-Succinyl-L-homoserine + L-Selenocysteine <=> L-Selenocystathionine + Succinate (R04946, EC 2.5.1.48). Catalysed by cystathionine gamma-synthase: Acfer_1763.
- trans-3-Chloroallyl aldehyde <=> trans-3-Chloro-2-propene-1-ol. trans-3-Chloro-2-propene-1-ol + NAD+ <=> trans-3-Chloroallyl aldehyde + NADH + H+ (R05233, EC 1.1.1.1). Catalysed by alcohol dehydrogenase: Acfer_0053.
- cis-3-Chloroallyl aldehyde <=> cis-3-Chloro-2-propene-1-ol. cis-3-Chloro-2-propene-1-ol + NAD+ <=> cis-3-Chloroallyl aldehyde + NADH + H+ (R05234, EC 1.1.1.1). Catalysed by alcohol dehydrogenase: Acfer_0053.
- Biuret <=> Urea-1-carboxylate. Biuret + H2O <=> Urea-1-carboxylate + Ammonia (R05563, EC 3.5.1.84). Catalysed by biuret amidohydrolase: Acfer_1559.
- D-Galactarate <=> 5-Dehydro-4-deoxy-D-glucarate. D-Galactarate <=> 5-Dehydro-4-deoxy-D-glucarate + H2O (R05608, EC 4.2.1.42). Catalysed by galactarate dehydratase: Acfer_0082.
- L-Allothreonine <=> Glycine. L-Allothreonine <=> Glycine + Acetaldehyde (R06171, EC 4.1.2.48). Catalysed by threonine aldolase: Acfer_0673.
- (R,R)-Tartaric acid <=> 2-Hydroxy-3-oxosuccinate. (R,R)-Tartaric acid + NAD+ <=> 2-Hydroxy-3-oxosuccinate + NADH + H+ (R06180, EC 1.1.1.93). Catalysed by tartrate dehydrogenase/decarboxylase / D-malate dehydrogenase: Acfer_1764.
- scyllo-Inositol <=> 2,4,6/3,5-Pentahydroxycyclohexanone. scyllo-Inositol + NADP+ <=> 2,4,6/3,5-Pentahydroxycyclohexanone + NADPH + H+ (R09954, EC 1.1.1.-). Catalysed by scyllo-inositol 2-dehydrogenase (NADP+): Acfer_0938.
- Propan-2-ol <=> Acetone. Acetone + NADPH + H+ <=> Propan-2-ol + NADP+ (R01550, EC 1.1.1.80). Catalysed by isopropanol dehydrogenase (NADP+): Acfer_0888.
- Propane-1,2-diol <=> Hydroxyacetone. Propane-1,2-diol + NAD+ <=> Hydroxyacetone + NADH + H+ (R10717, EC 1.1.1.6). Catalysed by glycerol dehydrogenase: Acfer_0865.
- (S)-2-Aminobutanoate <=> 2-Oxobutanoate. (S)-2-Aminobutanoate + 2-Oxoglutarate <=> 2-Oxobutanoate + L-Glutamate (R10991, EC 2.6.1.42). Catalysed by branched-chain amino acid aminotransferase: Acfer_1385.
- H. pylori KDO2-lipid IVA <=> Stearoyl-KDO2-lipid IVA. Octadecanoyl-[acyl-carrier protein] + H. pylori KDO2-lipid IVA <=> Stearoyl-KDO2-lipid IVA + Acyl-carrier protein (R12193, EC 2.3.1.-). Catalysed by Kdo2-lipid IVA lauroyltransferase/acyltransferase: Acfer_1690.
- Acyl-[acyl-carrier protein] <=> Acyl phosphate. Acyl-[acyl-carrier protein] + Orthophosphate <=> Acyl phosphate + Acyl-carrier protein (R12240, EC 2.3.1.274). Catalysed by phosphate acyltransferase: Acfer_1395.
- Acyl-[acyl-carrier protein] + Malonyl-[acyl-carrier protein] <=> 3-Oxoacyl-[acyl-carrier protein] + CO2 + Acyl-carrier protein (R02768, EC 2.3.1.179). Catalysed by 3-oxoacyl-[acyl-carrier-protein] synthase II: Acfer_1389.

Other genes on the map
- Acfer_0180: conserved hypothetical protein [K02107]
- Acfer_1715: ATP synthase F0, A subunit [K02108]
- Acfer_1713: ATP synthase F0, B subunit [K02109]
- Acfer_1714: ATP synthase F0, C subunit [K02110]
- Acfer_1712: ATP synthase F1, alpha subunit [K02111; EC 7.1.2.2, 7.2.2.1]
- Acfer_1710: ATP synthase F1, beta subunit [K02112; EC 7.1.2.2, 7.2.2.1]
- Acfer_1709: ATP synthase F1, epsilon subunit [K02114]
- Acfer_1711: ATP synthase F1, gamma subunit [K02115]
- Acfer_0186: H(+)-transporting two-sector ATPase [K02117; EC 7.1.2.2, 7.2.2.1]
- Acfer_0187: H(+)-transporting two-sector ATPase [K02118]
- Acfer_0184: H+transporting two-sector ATPase C (AC39) subunit [K02119]
- Acfer_0188: V-type ATPase, D subunit [K02120]
- Acfer_0183: H+transporting two-sector ATPase E subunit [K02121]
- Acfer_0185: Vacuolar H+transporting two-sector ATPase F subunit [K02122]
- Acfer_0181: V-type ATPase 116 kDa subunit [K02123]
- Acfer_0182: H+transporting two-sector ATPase C subunit [K02124]
- Acfer_1651: lipopolysaccharide heptosyltransferase I [K02841; EC 2.4.99.23]
- Acfer_1650: glycosyl transferase family 9 [K02843; EC 2.4.99.24]
- Acfer_1361: penicillin-binding protein, 1A family [K05366; EC 2.4.99.28, 3.4.16.4]
- Acfer_1825: penicillin-binding protein 2 [K05515; EC 3.4.16.4]
- Acfer_0119: Peptidoglycan glycosyltransferase [K08384]

Name of this pathway: Metabolic pathways - Acidaminococcus fermentans
KEGG pathway afn01100

Modules complete in this genome
- Lysine biosynthesis, DAP dehydrogenase pathway, aspartate => lysine (M00526)
- Lysine biosynthesis, DAP aminotransferase pathway, aspartate => lysine (M00527)
- Valine/isoleucine biosynthesis, pyruvate => valine / 2-oxobutanoate => isoleucine (M00019)
- Cysteine biosynthesis, serine => cysteine (M00021)
- Tryptophan biosynthesis, chorismate => tryptophan (M00023)
- Phenylalanine biosynthesis, chorismate => phenylpyruvate => phenylalanine (M00024)
- Tyrosine biosynthesis, chorismate => HPP => tyrosine (M00025)
- C10-C20 isoprenoid biosynthesis, bacteria (M00364)
- Histidine biosynthesis, PRPP => histidine (M00026)
- beta-Oxidation, acyl-CoA synthesis (M00086)
- Polyamine biosynthesis, arginine => agmatine => putrescine => spermidine (M00133)
- CMP-KDO biosynthesis, ribulose-5P => CMP-KDO (M00063)
- ADP-LDmanHep biosynthesis, sedoheptulose-7P => ADP-LDmanHep (M00064)
- C1-unit interconversion, prokaryotes (M00140)
- Histidine degradation, histidine => N-formiminoglutamate => glutamate (M00045)
- Glycolysis, core module involving three-carbon compounds (M00002)
- Gluconeogenesis, oxaloacetate => fructose-6P (M00003)
- PRPP biosynthesis, ribose-5P => PRPP (M00005)
- NAD biosynthesis, aspartate => quinolinate => NAD (M00115)
- Pentose phosphate pathway, non-oxidative phase, fructose-6P => ribose-5P (M00007)
- Proline biosynthesis, glutamate => proline (M00015)
- Methionine biosynthesis, aspartate => homoserine => methionine (M00017)
- Threonine biosynthesis, aspartate => homoserine => threonine (M00018)
- Coenzyme A biosynthesis, pantothenate => CoA (M00120)
- C5 isoprenoid biosynthesis, non-mevalonate pathway (M00096)
- Isoleucine biosynthesis, threonine => 2-oxobutanoate => isoleucine (M00570)
- V/A-type ATPase, prokaryotes (M00159)
- Phosphate acetyltransferase-acetate kinase pathway, acetyl-CoA => acetate (M00579)
- Leucine biosynthesis, 2-oxoisovalerate => 2-oxoisocaproate (M00432)
- Pyruvate oxidation, pyruvate => acetyl-CoA (M00307)
- Phosphatidylethanolamine (PE) biosynthesis, PA => PS => PE (M00093)
- Arginine biosynthesis, ornithine => arginine (M00844)
- dTDP-L-Rha biosynthesis, Glc-1P => dTDP-L-Rha (M00793)
- Glycogen biosynthesis, glucose-1P => glycogen/starch (M00854)
- UDP-GlcNAc biosynthesis, prokaryotes, Fru-6P => UDP-GlcNAc (M00909)
- Thiamine salvage pathway, HMP/HET => TMP (M00899)
- UDP-MurNAc biosynthesis, Fru-6P => UDP-MurNAc (M00995)
- PreQ1 biosynthesis, GTP => 7-Aminomethyl-7-deazaguanine (M00988)
- UDP-GlcA/GalA biosynthesis, UDP-Glc => UDP-GlcA => UDP-GalA (M00999)
- UDP-Galf biosynthesis, UDP-Glc => UDP-Galf (M01004)

Related pathways
- Glycolysis / Gluconeogenesis; Citrate cycle (TCA cycle); Pentose phosphate pathway; Pentose and glucuronate interconversions; Fructose and mannose metabolism; Galactose metabolism; Ascorbate and aldarate metabolism; Fatty acid biosynthesis; Fatty acid degradation; Oxidative phosphorylation; Arginine biosynthesis; Purine metabolism; Pyrimidine metabolism; Alanine, aspartate and glutamate metabolism; Glycine, serine and threonine metabolism; Monobactam biosynthesis; Cysteine and methionine metabolism; Valine, leucine and isoleucine degradation; Valine, leucine and isoleucine biosynthesis; Lysine biosynthesis; Lysine degradation; Arginine and proline metabolism; Carbapenem biosynthesis; Histidine metabolism; Tyrosine metabolism; Phenylalanine metabolism; Benzoate degradation; Tryptophan metabolism; Phenylalanine, tyrosine and tryptophan biosynthesis; Novobiocin biosynthesis; beta-Alanine metabolism; Taurine and hypotaurine metabolism; Selenocompound metabolism; Cyanoamino acid metabolism; D-Amino acid metabolism; Glutathione metabolism; Starch and sucrose metabolism; Amino sugar and nucleotide sugar metabolism; Streptomycin biosynthesis; Polyketide sugar unit biosynthesis; Acarbose and validamycin biosynthesis; Lipopolysaccharide biosynthesis; O-Antigen nucleotide sugar biosynthesis; O-Antigen repeat unit biosynthesis; Exopolysaccharide biosynthesis; Peptidoglycan biosynthesis; Teichoic acid biosynthesis; Glycerolipid metabolism; Inositol phosphate metabolism; Glycerophospholipid metabolism; Pyruvate metabolism; Chloroalkane and chloroalkene degradation; Naphthalene degradation; Glyoxylate and dicarboxylate metabolism; Propanoate metabolism; Styrene degradation; Butanoate metabolism; C5-Branched dibasic acid metabolism; One carbon pool by folate; Methane metabolism; Carbon fixation by Calvin cycle; Other carbon fixation pathways; Thiamine metabolism; Riboflavin metabolism; Vitamin B6 metabolism; Nicotinate and nicotinamide metabolism; Pantothenate and CoA biosynthesis; Biotin metabolism; Folate biosynthesis; Porphyrin metabolism; Terpenoid backbone biosynthesis; Nitrogen metabolism; Sulfur metabolism; Degradation of flavonoids
